One subsystem of Lactobacillus iners SPIN 1401G (Tjmoutinho/Lactobacillus), a genome-scale metabolic model of Lactobacillus iners SPIN 1401G: 13 reactions and 17 genes.
The model file names no subsystems; reactions are grouped by the subsystem or pathway that their identifiers have in BiGG, VMH, KEGG or MetaCyc, so a group may be only a fragment of its pathway.

1. ITP:oxaloacetate carboxy-lyase (adding ITP; phosphoenolpyruvate-forming), EC 4.1.1.32
   Oxaloacetate + ITP ⇌ CO2 + Phosphoenolpyruvate + IDP  (cytosol)
   Genes: 879295_._3_._peg_._648

2. ATP:pyruvate 2-O-phosphotransferase, EC 2.7.1.40
   ATP + Pyruvate ⇌ ADP + Phosphoenolpyruvate + H+  (cytosol)
   Genes: 879295_._3_._peg_._1178

3. 2-phospho-D-glycerate hydro-lyase (phosphoenolpyruvate-forming), EC 4.2.1.11
   2-Phospho-D-glycerate ⇌ H2O + Phosphoenolpyruvate  (cytosol)
   Genes: 879295_._3_._peg_._370 or 879295_._3_._peg_._582

4. D-Glyceraldehyde-3-phosphate:NAD+ oxidoreductase(phosphorylating), EC 1.2.1.12, 1.2.1.59
   NAD + Phosphate + Glyceraldehyde3-phosphate ⇌ NADH + H+ + 1,3-Bisphospho-D-glycerate  (cytosol)
   Genes: 879295_._3_._peg_._585

5. ATP:3-phospho-D-glycerate 1-phosphotransferase, EC 2.7.2.3
   ATP + 3-Phosphoglycerate ⇌ ADP + 1,3-Bisphospho-D-glycerate  (cytosol)
   Genes: 879295_._3_._peg_._584

6. GTP:oxaloacetate carboxy-lyase (adding GTP;phosphoenolpyruvate-forming), EC 4.1.1.32
   Oxaloacetate + GTP → CO2 + GDP + Phosphoenolpyruvate  (cytosol)
   Genes: 879295_._3_._peg_._648

7. (S)-Lactate:NAD+ oxidoreductase, EC 1.1.1.27
   NAD + L-Lactate ⇌ NADH + Pyruvate + H+  (cytosol)
   Genes: (879295_._3_._peg_._564 or 879295_._3_._peg_._664) or (879295_._3_._peg_._564 or 879295_._3_._peg_._664)

8. D-glyceraldehyde-3-phosphate aldose-ketose-isomerase, EC 5.3.1.1
   Glyceraldehyde3-phosphate ⇌ Glycerone-phosphate  (cytosol)
   Genes: 879295_._3_._peg_._583

9. 2-Phospho-D-glycerate 2,3-phosphomutase, EC 5.4.2.1, 5.4.2.11, 5.4.2.12
   2-Phospho-D-glycerate ⇌ 3-Phosphoglycerate  (cytosol)
   Genes: 879295_._3_._peg_._334 or 879295_._3_._peg_._716 or 879295_._3_._peg_._840

10. Ethanol:NAD+ oxidoreductase, EC 1.1.1.1, 1.1.1.71
   NAD + Ethanol ⇌ NADH + H+ + Acetaldehyde  (cytosol)
   Genes: 879295_._3_._peg_._292 or 879295_._3_._peg_._292

11. alpha-D-Glucose 1-phosphate 1,6-phosphomutase, EC 5.4.2.2, 5.4.2.5
   Glucose-1-phosphate ⇌ D-glucose-6-phosphate  (cytosol)
   Genes: (879295_._3_._peg_._595 or 879295_._3_._peg_._596) or 879295_._3_._peg_._813

12. alpha-D-Glucose 6-phosphate ketol-isomerase, EC 5.1.3.15, 5.3.1.9
   D-glucose-6-phosphate ⇌ beta-D-Glucose 6-phosphate  (cytosol)
   Genes: 879295_._3_._peg_._1087

13. beta-D-Glucose 6-phosphate ketol-isomerase, EC 5.3.1.9
   beta-D-Glucose 6-phosphate ⇌ D-fructose-6-phosphate  (cytosol)
   Genes: 879295_._3_._peg_._1087

Genes: 879295_._3_._peg_._648, 879295_._3_._peg_._1178, 879295_._3_._peg_._585, 879295_._3_._peg_._1087, 879295_._3_._peg_._564, 879295_._3_._peg_._664, 879295_._3_._peg_._583, 879295_._3_._peg_._584, 879295_._3_._peg_._334, 879295_._3_._peg_._716, 879295_._3_._peg_._840, 879295_._3_._peg_._292, 879295_._3_._peg_._370, 879295_._3_._peg_._582, 879295_._3_._peg_._595, 879295_._3_._peg_._596, 879295_._3_._peg_._813

Subsystem: Glycolysis / Gluconeogenesis